AGORA 1.03 Atopobium minutum 10063974: Methionine and cysteine metabolism
Organism: Atopobium minutum 10063974
11 reactions and 6 genes.

1. Serine acetyltransferase (EC 2.3.1.30)
   Acetyl-CoA + L-serine -> O-Acetyl-L-serine + CoA  (cytosol)
   Genes: 997872.3.peg.446

2. cysteine synthase, EC 2.5.1.47, 2.5.1.65
   O-Acetyl-L-serine + Hydrogen sulfide -> acetate + L-cysteine + H+  (cytosol)
   Genes: 997872.3.peg.444

3. cysteine synthase (Thiosulfate)
   O-Acetyl-L-serine + Reduced thioredoxin + thiosulfate(2-) <-> acetate + L-cysteine + H+ + Sulfite + Oxidized thioredoxin  (cytosol)
   Genes: 997872.3.peg.444

4. S-adenosylhomocysteine nucleosidase reversible, EC 3.2.2.9
   S-Adenosyl-L-homocysteine + H2O <-> Adenine + S-Ribosyl-L-homocysteine  (cytosol)
   Genes: g.32451.CDS.1043 and g.32451.CDS.1043

5. ribosylhomocysteinase
   H2O + S-Ribosyl-L-homocysteine -> L-homocysteine + D-ribose  (cytosol)

6. Cystathionine Beta-Synthase, EC 4.2.1.22
   L-homocysteine + L-serine -> L-cystathionine + H2O  (cytosol)

7. Cystathionine G-Lyase, EC 4.4.1.1
   L-cystathionine + H2O -> 2-Oxobutanoate + L-cysteine + Ammonium  (cytosol)

8. homocysteine S-methyltransferase, EC 2.1.1, 2.1.1.10
   S-Adenosyl-L-methionine + L-homocysteine -> S-Adenosyl-L-homocysteine + H+ + L-methionine  (cytosol)
   Genes: g.32451.CDS.210

9. Methionine Adenosyltransferase, EC 2.5.1.6
   ATP + H2O + L-methionine -> S-Adenosyl-L-methionine + phosphate + Diphosphate  (cytosol)
   Genes: g.32451.CDS.641

10. Homocysteine Methyltransferase, EC 2.1.1.10
   L-homocysteine + S-Methyl-L-methionine -> H+ + 2 L-methionine  (cytosol)
   Genes: g.32451.CDS.210

11. S-ribosylhomocysteine cleavage enzyme, EC 4.4.1.21
   S-Ribosyl-L-homocysteine -> 4,5-dihydroxy-2,3-pentanedione + L-homocysteine  (cytosol)
   Genes: g.32451.CDS.762

Genes: g.32451.CDS.1043, 997872.3.peg.444, g.32451.CDS.210, g.32451.CDS.641, g.32451.CDS.762, 997872.3.peg.446